iS_1188 (pascalaldo/bigg_models_data): 4 hydroxyphenylacetate catabolism
Organism: an organism or community that the file does not name
8 reactions and 7 genes.

1. 4 hydroxyphenylacetate 3 monooxygenase nadh, EC 1.14.14.9
   H+ + 4-Hydroxyphenylacetate + O2 + NADH => H2O + 3-4-Dihydroxyphenylacetate + NAD+  (cytosol)
   Genes: S4643

2. 3 4 dihydroxyphenylacetate 2 3 dioxygenase, EC 1.13.11.15
   3-4-Dihydroxyphenylacetate + O2 => H+ + 2-Hydroxy-5-carboxymethylmuconate-Semialdehyde  (cytosol)
   Genes: S4652

3. 4 carboxy 2 hydroxymuconate 6 semialdehyde dehydrogenase, EC 1.1.1.312, 1.2.1.60
   H2O + NAD+ + 2-Hydroxy-5-carboxymethylmuconate-Semialdehyde => 2 H+ + 5-Carboxymethyl-2-hydroxymuconate + NADH  (cytosol)
   Genes: S4653

4. 5 carboxymethyl 2 hydroxymuconate delta isomerase, EC 5.3.3.10
   5-Carboxymethyl-2-hydroxymuconate => 5-Carboxy-2-oxohept-3-enedioate  (cytosol)
   Genes: S4651

5. 5 carboxy 2 oxohept 3 enedioate decarboxylation
   H+ + 5-Carboxy-2-oxohept-3-enedioate => CO2 + 2-Hydroxyhepta-2-4-dienedioate  (cytosol)
   Genes: S4654

6. 2hh24dd hydratase
   H2O + 2-Hydroxyhepta-2-4-dienedioate => 4-Hydroxy-2-ketopimelate  (cytosol)
   Genes: S4650

7. 4h2kpi Lyase, EC 4.1.2.52
   4-Hydroxy-2-ketopimelate => Pyruvate + Succinic semialdehyde  (cytosol)
   Genes: S4649

8. Flavin NAD P H reductase
   FAD + H+ + NADH => FADH2 + NAD+  (cytosol)
   Genes: S4643